CAG-269_sp904419495 (ParkinsonLab/Chicken_microbiome): palmitoleate biosynthesis II (plants and bacteria)
Organism: an organism or community that the file does not name
6 reactions and 1 gene.

- H2O + Dodecanoyl-ACP => H+ + ACP + ddca in the cytosol. Dodecanoyl-[acyl-carrier-protein] hydrolase (EC 3.1.2.21), encoded by k141_171_3402_1183.
- H2O + Decanoyl-ACP => H+ + ACP + Decanoate in the cytosol. fatty-acyl-ACP hydrolase (EC 3.1.2.14), no gene assigned.
- H2O + Myristoyl-ACP => H+ + ACP + Myristic acid in the cytosol. fatty-acyl-ACP hydrolase (EC 3.1.2.14), no gene assigned.
- H2O + Octanoyl-ACP => H+ + ACP + octanoate in the cytosol. fatty-acyl-ACP hydrolase (EC 3.1.2.14), no gene assigned.
- H2O + Octadecanoyl-ACP => H+ + ACP + ocdca in the cytosol. fatty-acyl-ACP hydrolase (EC 3.1.2.14), no gene assigned.
- H2O + Stearoyl-[acyl-carrier protein] => H+ + ACP + ocdca in the cytosol. RXN-9548 (EC 3.1.2.14), no gene assigned.